glucosinolate biosynthesis from homomethionine in an organism or community that the file does not name
Subsystem of filtered-Reactions.tbl (DriesClose/Validation-PaRMMoSaHN), a genome-scale metabolic model of an organism or community that the file does not name. It holds 7 reactions and 2 genes.

reaction | equation | compartment | EC | gene rule | PMID
L-Cysteine hydrogen-sulfide-lyase (deaminating; pyruvate-forming) | H2O + L-Cysteine => Pyruvate + H+ + NH3 + H2S | cytosol | 4.4.1.1, 4.2.1.15 | OCPOBL_12685 or OCPOBL_19715 | -
L-Cystine L-Cysteine-lyase (deaminating) | H2O + L-Cystine <=> Pyruvate + NH3 + Thiocysteine | cytosol | 4.4.1.1, 4.2.1.15 | OCPOBL_12685 or OCPOBL_19715 | -
Cystathionine L-homocysteine-lyase (deaminating) | H2O + Cystathionine => Pyruvate + NH3 + Homocysteine | cytosol | 4.4.1.13, 4.4.1.6, 4.4.1.8 | OCPOBL_12685 | -
Selenocystathionine L-homocysteine-lyase (deaminating) | H2O + Selenocystathionine => Pyruvate + NH3 + Selenohomocysteine | cytosol | 4.4.1.13, 4.4.1.6, 4.4.1.8 | OCPOBL_12685 | -
S-Alkyl-L-cysteine alkylthiol-lyase (deaminating) | H+ + H2O + S-Alkyl-L-cysteine => Pyruvate + NH3 + Alkyl thiol | cytosol | 4.4.1.13, 4.4.1.6, 4.4.1.8 | OCPOBL_12685 | -
RS-CH2-CH(NH3+)COO- thiol-lyase (deaminating) | H+ + H2O + S-Aryl-L-cysteine => Pyruvate + NH3 + RSH | cytosol | 4.4.1.13, 4.4.1.6, 4.4.1.8 | OCPOBL_12685 | -
L-cystathionine L-homocysteine-lyase (deaminating; pyruvate-forming) | H2O + (2R)-2-azaniumyl-4-{[(2R)-2-azaniumyl-2-carboxylatoethyl]sulfanyl}butanoate => Pyruvate + NH3 + Homocysteine | cytosol | 4.4.1.13, 4.4.1.6, 4.4.1.8 | OCPOBL_12685 | -

Genes: OCPOBL_12685, OCPOBL_19715